One subsystem of 1806053.29 (emmamglass/Bacterial_Pathogens_GENRE_Database), a genome-scale metabolic model of Corynebacterium diphtheriae bv. mitis: 3 reactions and 4 genes.
The model file names no subsystems; reactions are grouped by the subsystem or pathway that their identifiers have in BiGG, VMH, KEGG or MetaCyc, so a group may be only a fragment of its pathway.
The model names genes by KEGG entries, such as cdip:ERS451417_01663. These are probably homologs, not this organism's own genes.

1. 2-oxoacid dehydrogenase family protein, EC 2.3.1.61
   Glutaryl-CoA + Dihydrolipoamide ⇌ S-Glutaryldihydrolipoamide-E + CoA + H+  (cytosol)
   Genes: cdip:ERS451417_01663

2. 2-Oxoglutarate Dehydrogenase E1 Component, Putative / Oxoglutarate Decarboxylase, Putative / Alpha-Ketoglutaric Dehydrogenase, Putative, EC 1.2.4.2
   Lipoamide + 2-Oxoadipate ⇌ CO2 + S-Glutaryldihydrolipoamide-E  (cytosol)
   Genes: cdi:DIP1002

3. glutarate-semialdehyde:NAD+ oxidoreductase, EC 1.2.1.20
   5-Oxopentanoate + H2O + NAD ⇌ Glutarate + NADH + 2 H+  (cytosol)
   Genes: cdp:CD241_0747 or cdh:CDB402_2191

Subsystem: Lysine degradation